SRR9206390.asm1 (Gibbons-Lab/2021_microbiome_course_data): genome-scale metabolic model of an organism or community that the file does not name
File SRR9206390.asm1.xml.gz in the GitHub repository Gibbons-Lab/2021_microbiome_course_data.
Description: This model was built with CarveMe version 1.5.1

The model has 2548 reactions, 1573 metabolites and 737 genes. Metabolites by compartment: cytosol 1042, periplasm 284, extracellular space 247.
The model file names no subsystems; reactions are grouped by the subsystem or pathway that their identifiers have in BiGG, VMH, KEGG or MetaCyc, so a group may be only a fragment of its pathway.

Subsystems (reactions, genes):
- Exchange and demand reactions: 242, 0
- Transport, Inner Membrane: 212, 78
- Transport: 138, 87
- Alternate Carbon Metabolism: 133, 107
- Nucleotide Salvage Pathway: 128, 66
- Cofactor and Prosthetic Group Biosynthesis: 128, 111
- Glycerophospholipid metabolism: 104, 13
- PHAs Metabolism: 95, 4
- Transport, Outer Membrane Porin: 90, 4
- Inorganic Ion Transport and Metabolism: 62, 53
- Reactions with no subsystem: 47, 34
- Cell Envelope Biosynthesis: 44, 29
- Transport, Outer Membrane: 41, 9
- Transport, extracellular: 39, 29
- Nucleotide Metabolism: 39, 16
- Murein Recycling: 34, 18
- Amino Acid Metabolism: 32, 23
- Membrane Lipid Metabolism: 29, 14
- Fatty Acid Metabolism: 29, 11
- Glycolysis / Gluconeogenesis: 29, 44
- Arginine and proline metabolism: 28, 19
- Purine and Pyrimidine Biosynthesis: 28, 32
- Oxidative Phosphorylation: 27, 38
- Methionine Metabolism: 26, 19
- Cofactor and Prosthetic Group Metabolism: 23, 26
- Valine, leucine, and isoleucine metabolism: 21, 21
- Tyrosine, Tryptophan, and Phenylalanine Metabolism: 20, 24
- Pyrimidine metabolism: 20, 8
- Pyruvate metabolism: 18, 26
- Histidine metabolism: 18, 16
- Butanoate metabolism: 17, 16
- Amino acids and related molecules: 17, 13
- Folate Metabolism: 17, 19
- Transport, solvent extrusion: 17, 8
- Threonine and Lysine Metabolism: 17, 22
- Cysteine Metabolism: 16, 25
- Citric Acid Cycle: 16, 21
- Pentose phosphate pathway: 15, 17
- Murein Biosynthesis: 13, 10
- Nitrogen metabolism: 13, 9
- Glycine and Serine Metabolism: 13, 18
- Xenobiotic tolerance: 11, 3
- Lipid Metabolism: 10, 5
- Purine metabolism: 10, 7
- ATP-driven transport: 10, 6
- Lipids: 9, 7
- Alanine and Aspartate Metabolism: 9, 13
- Valine, leucine and isoleucine degradation: 9, 10
- Energy Production and Conversion: 8, 7
- Iron uptake and metabolism: 8, 2
- Polyprenyl Metabolism: 8, 4
- Glutamate metabolism: 8, 13
- Metabolite Repair: 8, 2
- Central Metabolism: 7, 7
- Nucleotides and nucleic acids: 7, 4
- Transport, ABC system: 7, 6
- Alternate Carbon, Levulinate Metabolism: 7, 2
- Fructose and mannose metabolism: 7, 8
- Methylglyoxal Metabolism: 7, 10
- Vitamins and Cofactor Biosynthesis: 7, 5
- Nucleotides: 7, 6
- Lysine metabolism: 7, 3
- Fatty acid activation: 7, 6
- Mannan Metabolism: 7, 1
- Carbohydrate Metabolism: 6, 3
- Lysine biosynthesis: 6, 5
- Secondary transporters: 6, 7
- Fatty Acid Degradation: 6, 8
- Selenoamino acid metabolism: 6, 6
- Glycine, serine and threonine metabolism: 6, 10
- Carbohydrates and related molecules: 6, 5
- Alternate Carbon and Nitrogen source, Amines and Polyamines Metabolism: 6, 1
- Folate biosynthesis: 6, 4
- NAD Metabolism: 6, 7
- Propanoate metabolism: 5, 5
- Transport of unknown mechanism: 5, 0
- TCA cycle: 5, 9
- Redox Metabolism: 5, 5
- Starch and sucrose metabolism: 5, 6
- 4 hydroxyphenylacetate catabolism: 5, 1
- Galactose metabolism: 5, 4
- Glyoxylate Metabolism: 5, 3
- Aromatic Compounds Degradation, B Ketoadipate pathway: 4, 0
- Sulfur metabolism: 4, 3
- Alginate biosynthesis: 4, 2
- Aromatic Compound degradation: 4, 4
- Heavy Metal Tolerance: 4, 2
- Glyoxylate and dicarboxylate metabolism: 4, 6
- Sterol Biosynthesis: 4, 1
- Fatty acid synthesis: 4, 7
- Xylan Metabolism: 4, 2
- Anaplerotic Reactions: 4, 4
- Riboflavin metabolism: 3, 4
- Other Amino Acid Metabolism: 3, 3
- Phenylalanine, tyrosine and tryptophan biosynthesis: 3, 4
- Nicotinate and nicotinamide metabolism: 3, 2
- Membrane bioenergetics: 3, 4
- One carbon pool by folate: 3, 4
- Pyrimidine catabolism: 3, 3
- Terpenoid backbone biosynthesis: 3, 3
- Stickland Reaction: 3, 2
- Inositol phosphate metabolism: 3, 3
- Vitamin B6 metabolism: 3, 2
- Pantothenate and CoA biosynthesis: 2, 2
- Ubiquinone and other terpenoid-quinone biosynthesis: 2, 2
- Benzoate degradation: 2, 1
- aminophosphonate metabolism: 2, 3
- Phosphonate and phosphinate metabolism: 2, 2
- Thiamine metabolism: 2, 2
- Coenzymes and prosthetic groups: 2, 2
- Purine metabolism (De novo): 2, 2
- beta-Alanine metabolism: 2, 2
- ROS Detoxification: 2, 2
- Oxidoreduction of electron transfer metabolites: 2, 1
- Glucan Metabolism: 2, 3
- Glutathione metabolism: 2, 3
- Nitrite metabolism: 2, 2
- Tyrosine metabolism: 2, 1
- Channel-type facilitator: 2, 5
- Respiratory chain: 2, 7
- Cell Wall/Membrane/Envelope Metabolism: 2, 2
- Biomass and maintenance functions: 2, 2
- Gluconeogenesis: 2, 1
- Inorganic polyphosphates metabolism: 2, 1
- Aminosugar metabolism: 2, 8
- 1 2 Propanediol Catabolism: 1, 0
- Alternate Carbon: 1, 1
- Urea cycle and metabolism of amino groups: 1, 0
- Amino acid metabolism: Valine, Leucine and Isoleucine biosynthesis: 1, 2
- Alternate Carbon, Butanediol Metabolism: 1, 2
- Vitamins & Cofactor Biosynthesis: 1, 0
- Amino acid metabolism: Cysteine and Methionine metabolism: 1, 1
- IMP Biosynthesis: 1, 2
- Glycerolipid metabolism: 1, 5
- Ubiquinone Biosynthesis: 1, 1
- Pentose and glucuronate interconversions: 1, 2
- ARG transport: 1, 1
- Alanine, aspartate and glutamate metabolism: 1, 1
- Cell Envelope Biosynthesis, Cellulose Metabolism: 1, 1
- Alternate Carbon and Nitrogen source, Nucleotide Metabolism: 1, 0
- Other function: 1, 1
- Alternate Carbon and Nitrogen source, D Amino acids Metabolism: 1, 0
- Pyrimidine Biosynthesis: 1, 1
- Alternate Carbon, Ascorbate and Aldarate Metabolism: 1, 1
- Methionine Salvage: 1, 0
- Energy Metabolism: 1, 2
- Cholesterol metabolism: 1, 3
- Lysine degradation: 1, 0
- Vitamin B12 and protoheme metabolism: 1, 1
- Putative Transporters: 1, 1
- Photorespiration/Glyoxylate Degredation: 1, 1
- Calvin cycle/Pentose phosphate pathway: 1, 1
- Teichoic acid biosynthesis: 1, 1
- Sulfite metabolism: 1, 0
- Citrate cycle (TCA cycle): 1, 1
- Fatty acid elongation: 1, 5
- Laminarine Metabolism: 1, 2
- Membrane Metabolism: 1, 3
- Photosynthesis: 1, 1
- Cofactor and Prosthetic Group Biosynthesis, Terpenoid backbone biosynthesis: 1, 1
- Cofactor biosynthesis: Folate biosynthesis: 1, 2
- Other: 1, 0
- NO3 transport: 1, 0
- Aromatic Acid Breakdown: 1, 1
- Porphyrin and chlorophyll metabolism: 1, 1
- Phenylalanine metabolism: 1, 0
- Aromatic Compounds Degradation, Phenylacetyl CoA Catabolom: 1, 0
- CoA Biosynthesis: 1, 1
- Translation: 1, 2
- Pyridoxine Metabolism: 1, 1
- Raffinose Metabolism: 1, 1
- Alternate Carbon source: 1, 1
- Glycogen and sucrose metabolism: 1, 1
- FUM transport: 1, 1
- Thiamin Biosynthesis: 1, 1
- Tryptophan metabolism: 1, 2

Biomass reaction Biomass reaction: 0.000223 10-Formyltetrahydrofolate + 0.513689 L-Alanine + 0.000223 S-Adenosyl-L-methionine + 0.295792 L-Arginine + 0.241055 L-Asparagine + 0.241055 L-Aspartate + 54.1248 ATP + 0.005205 Calcium + 0.005205 Chloride + 0.000576 Coenzyme A + 0.0001 Co2+ + 0.133508 CTP + 0.000709 Copper + 0.09158 L-Cysteine + 0.026166 DATP + 0.027017 DCTP + 0.027017 DGTP + 0.026166 DTTP + 0.000223 Flavin adenine dinucleotide oxidized + 0.006715 Fe2+ + 0.007808 Iron (Fe3+) + 0.26316 L-Glutamine + 0.26316 L-Glutamate + 0.612638 Glycine + 0.215096 GTP + 48.6015 H2O + 0.094738 L-Histidine + 0.290529 L-Isoleucine + 0.195193 Potassium + 0.450531 L-Leucine + 0.343161 L-Lysine + 0.153686 L-Methionine + 0.008675 Magnesium + 0.000223 5,10-Methylenetetrahydrofolate + 0.000691 Manganese + 0.0001 Menaquinol 8 + 0.001831 Nicotinamide adenine dinucleotide + 0.000447 Nicotinamide adenine dinucleotide phosphate + 0.185265 L-Phenylalanine + 0.221055 L-Proline + 0.000223 Pyridoxal 5'-phosphate + 0.000223 Riboflavin C17H20N4O6 + 0.215792 L-Serine + 0.004338 Sulfate + 0.000223 5,6,7,8-Tetrahydrofolate + 0.000223 Thiamine diphosphate + 0.253687 L-Threonine + 0.056843 L-Tryptophan + 0.137896 L-Tyrosine + 0.1 Undecaprenyl-diphospho-N-acetylmuramoyl-(N-acetylglucosamine)-L-ala-D-glu-meso-2,6-diaminopimeloyl-D-ala-D-ala + 0.144104 UTP + 0.423162 L-Valine + 0.000341 Zinc => 53.95 ADP + 53.95 H+ + 53.9457 Phosphate + 0.773903 Diphosphate